Thioredoxin in Yarrowia lipolytica
Subsystem of Genome-scale model of Yarrowia lipolytica W29 (yhong075-sketch/iyali26_gem), a genome-scale metabolic model of Yarrowia lipolytica. It holds 3 reactions and 5 genes.

1. hydrogen peroxide reductase (thioredoxin) (R402), EC 1.11.1.24
   hydrogen peroxide + TRX1 → 2 H2O + TRX1-disulphide  (cytoplasm)
   Genes: YALI1_B19932g and YALI1_F02309g

2. hydrogen peroxide reductase (thioredoxin) (R403), EC 1.11.1.16, 1.11.1.15
   hydrogen peroxide + TRX1 → 2 H2O + TRX1-disulphide  (mitochondria)
   Genes: (YALI1_F11583g and YALI1_F02309g) or YALI1_E27791g

3. hydrogen peroxide reductase (thioredoxin) (R404), EC 1.11.1.16, 1.11.1.15
   hydrogen peroxide + TRX1 → 2 H2O + TRX1-disulphide  (peroxisome)
   Genes: COBRAProtein432 and YALI1_F02309g

Genes: YALI1_B19932g, YALI1_F02309g, YALI1_F11583g, YALI1_E27791g, COBRAProtein432